Anaplerotic Reactions in an organism or community that the file does not name
Subsystem of Xfm1158 (MetExplore/met4j), a genome-scale metabolic model of an organism or community that the file does not name. It holds 5 reactions and 5 genes.

- Diphosphate + H2O -> proton + 2 Phosphate in the cytosol. inorganic_diphosphatase (EC 3.6.1.1), encoded by XFCFBP8418_010630 or XFCFBP8418_019680 or XFCFBP8418_012360.
- H2O + Inorganic_triphosphate -> Diphosphate + proton + Phosphate in the cytosol. inorganic_triphosphatase (EC 3.6.1.1), encoded by XFCFBP8418_012360 or XFCFBP8418_010630.
- Isocitrate -> Glyoxylate + Succinate in the cytosol. Isocitrate_lyase (EC 4.1.3.1), encoded by No_Assignment.
- H2O + Acetyl_CoA + Glyoxylate -> proton + Coenzyme_A + L_Malate in the cytosol. malate_synthase (EC 2.3.3.9), encoded by No_Assignment.
- Nicotinamide adenine dinucleotide phosphate + L_Malate -> Carbon dioxide + Pyruvate + Nicotinamide adenine dinucleotide phosphate reduced in the cytosol. malic enzyme NADP (EC 1.1.1.40), encoded by XFCFBP8418_025470.

Genes: XFCFBP8418_010630, XFCFBP8418_019680, XFCFBP8418_012360, No_Assignment, XFCFBP8418_025470